gluconeogenesis III in an organism or community that the file does not name
Subsystem of miBC2022_Anaerocaecibacter_muris_CLA_AA_M11-draft (thh32/MiMiC2), a genome-scale metabolic model of an organism or community that the file does not name. It holds 18 reactions and 8 genes.

1. (S)-malate:NAD+ oxidoreductase, EC 1.1.1.37
   NAD + L-Malate ⇌ H+ + NADH + Oxaloacetate  (cytosol)
   Genes: NODE_2_length_399085_cov_448.486211_194256_193336

2. 2-phospho-D-glycerate hydro-lyase (phosphoenolpyruvate-forming), EC 4.2.1.11
   2-Phospho-D-glycerate ⇌ H2O + Phosphoenolpyruvate  (cytosol)
   Genes: NODE_5_length_175385_cov_428.275281_133231_134514

3. D-Fructose-1,6-bisphosphate 1-phosphohydrolase, EC 3.1.3.11
   H2O + D-fructose-1,6-bisphosphate → Phosphate + D-fructose-6-phosphate  (cytosol)

4. D-glucose-6-phosphate aldose-ketose-isomerase, EC 5.3.1.9
   D-glucose-6-phosphate ⇌ D-fructose-6-phosphate  (cytosol)
   Genes: NODE_1_length_400106_cov_444.264081_397449_398777

5. beta-D-Glucose 6-phosphate ketol-isomerase, EC 5.3.1.9
   beta-D-Glucose 6-phosphate ⇌ D-fructose-6-phosphate  (cytosol)
   Genes: NODE_1_length_400106_cov_444.264081_397449_398777

6. D-fructose-1,6-bisphosphate D-glyceraldehyde-3-phosphate-lyase (glycerone-phosphate-forming), EC 4.1.2.13, 4.1.2.7
   D-fructose-1,6-bisphosphate ⇌ Glycerone-phosphate + Glyceraldehyde3-phosphate  (cytosol)
   Genes: NODE_9_length_69915_cov_456.240528_3189_4106

7. D-glyceraldehyde-3-phosphate aldose-ketose-isomerase, EC 5.3.1.1
   Glyceraldehyde3-phosphate ⇌ Glycerone-phosphate  (cytosol)
   Genes: NODE_7_length_114401_cov_452.492285_63130_63870

8. Sedoheptulose 1,7-bisphosphate D-glyceraldehyde-3-phosphate-lyase, EC 4.1.2.13, 4.1.2.7
   Sedoheptulose 1,7-bisphosphate ⇌ Glycerone-phosphate + D-Erythrose4-phosphate  (cytosol)
   Genes: NODE_9_length_69915_cov_456.240528_3189_4106

9. D-Fructose 1-phosphate D-glyceraldehyde-3-phosphate-lyase, EC 4.1.2.13, 4.1.2.7
   D-fructose-1-phosphate ⇌ Glycerone-phosphate + D-Glyceraldehyde  (cytosol)
   Genes: NODE_9_length_69915_cov_456.240528_3189_4106

10. beta-D-fructose-1,6-bisphosphate D-glyceraldehyde-3-phosphate-lyase (glycerone-phosphate-forming), EC 4.1.2.13, 4.1.2.7
   1,6-di-O-phosphonato-beta-D-fructofuranose ⇌ Glycerone-phosphate + Glyceraldehyde3-phosphate  (cytosol)
   Genes: NODE_9_length_69915_cov_456.240528_3189_4106

11. D-Glyceraldehyde-3-phosphate:NAD+ oxidoreductase(phosphorylating), EC 1.2.1.12
   Phosphate + NAD + Glyceraldehyde3-phosphate ⇌ H+ + NADH + 1,3-Bisphospho-D-glycerate  (cytosol)
   Genes: NODE_9_length_69915_cov_456.240528_1200_142

12. ATP:3-phospho-D-glycerate 1-phosphotransferase, EC 2.7.2.3
   ATP + 3-Phosphoglycerate ⇌ ADP + 1,3-Bisphospho-D-glycerate  (cytosol)
   Genes: NODE_2_length_399085_cov_448.486211_225025_226326

13. 2-Phospho-D-glycerate 2,3-phosphomutase, EC 5.4.2.12
   2-Phospho-D-glycerate ⇌ 3-Phosphoglycerate  (cytosol)
   Genes: NODE_7_length_114401_cov_452.492285_63941_65440

14. alpha-D-Glucose 6-phosphate ketol-isomerase, EC 5.3.1.9
   D-glucose-6-phosphate ⇌ beta-D-Glucose 6-phosphate  (cytosol)
   Genes: NODE_1_length_400106_cov_444.264081_397449_398777

15. 3-Phospho-D-erythronate hydro-lyase, EC 4.2.1.11
   3-Phospho-D-erythronate ⇌ H2O + Phosphoenol-4-deoxy-3-tetrulosonate  (cytosol)
   Genes: NODE_5_length_175385_cov_428.275281_133231_134514

16. alpha-D-Glucose 6-phosphate ketol-isomerase, EC 5.3.1.9
   6-O-phosphonato-alpha-D-glucopyranose ⇌ 6-O-phosphonato-beta-D-fructofuranose  (cytosol)
   Genes: NODE_1_length_400106_cov_444.264081_397449_398777

17. beta-D-Fructose 1,6-bisphosphate 1-phosphohydrolase, EC 3.1.3.11
   H2O + 1,6-di-O-phosphonato-beta-D-fructofuranose → Phosphate + 6-O-phosphonato-beta-D-fructofuranose  (cytosol)

18. Fructose-bisphosphatase, EC 3.1.3.11
   H2O + 1,6-di-O-phosphonato-beta-D-fructofuranose → Phosphate + D-fructose-6-phosphate  (cytosol)

Genes: NODE_2_length_399085_cov_448.486211_194256_193336, NODE_5_length_175385_cov_428.275281_133231_134514, NODE_1_length_400106_cov_444.264081_397449_398777, NODE_7_length_114401_cov_452.492285_63130_63870, NODE_9_length_69915_cov_456.240528_1200_142, NODE_9_length_69915_cov_456.240528_3189_4106, NODE_2_length_399085_cov_448.486211_225025_226326, NODE_7_length_114401_cov_452.492285_63941_65440